One subsystem of EMBL GEMs Grimontia hollisae ATCC 33564, a genome-scale metabolic model of Grimontia hollisae ATCC 33564: 57 reactions and 26 genes.
The model file names no subsystems; reactions are grouped by the subsystem or pathway that their identifiers have in BiGG, VMH, KEGG or MetaCyc, so a group may be only a fragment of its pathway.

reaction | equation | compartment | EC | gene rule | PMID
Acyl-CoA dehydrogenase (butanoyl-CoA) | Butanoyl-CoA + FAD ⇌ Crotonoyl-CoA + FADH2 | cytosol | 1.3.99.3 | AL542_RS15020 or fadE | -
3-hydroxyacyl-CoA dehydratase (3-hydroxybutanoyl-CoA) | (S)-3-Hydroxybutanoyl-CoA ⇌ Crotonoyl-CoA + H2O | cytosol | 4.2.1.55 | fadB or fadJ | -
Acyl-CoA dehydrogenase (hexanoyl-CoA) | FAD + Hexanoyl-CoA (n-C6:0CoA) ⇌ FADH2 + Trans-Hex-2-enoyl-CoA | cytosol | 1.3.99.3 | AL542_RS15020 or fadE | -
3-hydroxyacyl-CoA dehydratase (3-hydroxyhexanoyl-CoA) | (S)-3-Hydroxyhexanoyl-CoA ⇌ H2O + Trans-Hex-2-enoyl-CoA | cytosol | 4.2.1.74 | fadB or fadJ | -
Acyl-CoA dehydrogenase (octanoyl-CoA) | FAD + Octanoyl-CoA (n-C8:0CoA) ⇌ FADH2 + Trans-Oct-2-enoyl-CoA | cytosol | 1.3.99.3 | AL542_RS15020 or fadE | -
3-hydroxyacyl-CoA dehydratase (3-hydroxyoctanoyl-CoA) | (S)-3-Hydroxyoctanoyl-CoA ⇌ H2O + Trans-Oct-2-enoyl-CoA | cytosol | 4.2.1.74 | fadB or fadJ | -
Acyl-CoA dehydrogenase (dodecanoyl-CoA) | Dodecanoyl-CoA (n-C12:0CoA) + FAD → Trans-Dodec-2-enoyl-CoA + FADH2 | cytosol | 1.3.99.3 | AL542_RS15020 or fadE | -
3-hydroxyacyl-CoA dehydratase (3-hydroxydodecanoyl-CoA) | (S)-3-Hydroxydodecanoyl-CoA ⇌ Trans-Dodec-2-enoyl-CoA + H2O | cytosol | 4.2.1.74 | fadB or fadJ | -
Acyl-CoA dehydrogenase (tetradecanoyl-CoA) | FAD + Tetradecanoyl-CoA (n-C14:0CoA) ⇌ FADH2 + Trans-Tetradec-2-enoyl-CoA | cytosol | 1.3.99.3 | AL542_RS15020 or fadE | -
3-cis-2-trans-enoyl-CoA isomerase | Tetradecenoyl-CoA (n-C14:1CoA) ⇌ Trans-Tetradec-2-enoyl-CoA | cytosol | 5.3.3.8 | fadB or aer2 | -
3-hydroxyacyl-CoA dehydratase (3-hydroxytetradecanoyl-CoA) | (S)-3-Hydroxytetradecanoyl-CoA ⇌ H2O + Trans-Tetradec-2-enoyl-CoA | cytosol | 4.2.1.74 | fadB or fadJ | -
Acyl-CoA dehydrogenase (octadecanoyl-CoA) | FAD + Stearoyl-CoA (n-C18:0CoA) ⇌ FADH2 + Trans-Octadec-2-enoyl-CoA | cytosol | - | fadE | -
3-cis-2-trans-enoyl-CoA isomerase | Octadecenoyl-CoA (n-C18:1CoA) ⇌ Trans-Octadec-2-enoyl-CoA | cytosol | 5.3.3.8 | fadB or aer2 | -
3-hydroxyacyl-CoA dehydratase (3-hydroxyoctadecanoyl-CoA) | (S)-3-Hydroxyoctadecanoyl-CoA ⇌ H2O + Trans-Octadec-2-enoyl-CoA | cytosol | 4.2.1.134 | fadB or fadJ | -
3-cis-2-trans-enoyl-CoA isomerase | Hexadecenoyl-CoA (n-C16:1CoA) ⇌ Trans-Hexadec-2-enoyl-CoA | cytosol | 5.3.3.8 | fadB or aer2 | -
Acyl-CoA dehydrogenase (hexadecanoyl-CoA) | FAD + Palmitoyl-CoA (n-C16:0CoA) ⇌ FADH2 + Trans-Hexadec-2-enoyl-CoA | cytosol | 1.3.99.3 | AL542_RS15020 or fadE | -
3-hydroxyacyl-CoA dehydratase (3-hydroxyhexadecanoyl-CoA) | (S)-3-Hydroxyhexadecanoyl-CoA ⇌ H2O + Trans-Hexadec-2-enoyl-CoA | cytosol | 4.2.1.74 | fadB or fadJ | -
Phosphatidic acid synthase (Ecoli) | Glycerol 3-phosphate + 0.14 Cis-hexadec-9-enoyl-[acyl-carrier protein] (n-C16:1) + 0.04 Myristoyl-ACP (n-C14:0ACP) + Cis-octadec-11-enoyl-[acyl-carrier protein] (n-C18:1) + 0.72 Palmitoyl-ACP (n-C16:0ACP) + 0.1 Cis-tetradec-7-enoyl-[acyl-carrier protein] (n-C14:1) → 2 Acyl carrier protein + 0.02 Phosphatidate (E.coli) | cytosol | - | plsB and AL542_RS12135 | -
Acetyl-CoA ACP transacylase | Acyl carrier protein + Acetyl-CoA ⇌ Acetyl-ACP + CoA | cytosol | 2.3.1.86 | AL542_RS17305 or AL542_RS03660 or fabB or (acpP and AL542_RS03660) | -
Beta-ketoacyl-ACP synthase | Acetyl-ACP + H+ + Malonyl-[acyl-carrier protein] → Acyl carrier protein + Acetoacetyl-ACP + CO2 | cytosol | 2.3.1.86 | AL542_RS17305 or fabF or fabB | -
Malonyl-CoA-ACP transacylase | Acyl carrier protein + Malonyl-CoA ⇌ CoA + Malonyl-[acyl-carrier protein] | cytosol | 2.3.1.86 | fabD or (acpP and fabD) | -
Beta-ketoacyl-ACP synthase (2) | Acetyl-CoA + H+ + Malonyl-[acyl-carrier protein] → Acetoacetyl-ACP + CO2 + CoA | cytosol | 2.3.1.180 | AL542_RS17305 or AL542_RS03660 | -
3-hydroxy-myristoyl-ACP synthesis | Dodecanoyl-ACP (n-C12:0ACP) + 2 H+ + Malonyl-[acyl-carrier protein] + NADPH → (R)-3-Hydroxytetradecanoyl-[acyl-carrier protein] + Acyl carrier protein + CO2 + NADP+ | cytosol | - | (fabF and fabG) or (fabG and fabB) | -
Malonyl-ACP decarboxylase | H+ + Malonyl-[acyl-carrier protein] → Acetyl-ACP + CO2 | cytosol | 4.1.1.87 | AL542_RS17305 or fabB | -
CDP-Diacylglycerol synthetase (Ecoli) | CTP + H+ + 0.02 Phosphatidate (E.coli) ⇌ Diphosphate + 0.02 CDPdiacylglycerol (E coli) | cytosol | - | AL542_RS06160 | -
Phosphatidylglycerol synthase (Ecoli) | Glycerol 3-phosphate + 0.02 CDPdiacylglycerol (E coli) ⇌ CMP + H+ + 0.02 Phosphatidylglycerophosphate (Ecoli) | cytosol | - | pgsA | -
Phosphatidylglycerol phosphate phosphatase (Ecoli) | H2O + 0.02 Phosphatidylglycerophosphate (Ecoli) → Phosphate + 0.02 Phosphatidylglycerol (Ecoli) | cytosol | 3.1.3.27 | pgpA | -
Phosphatidylserine syntase (Ecoli) | L-Serine + 0.02 CDPdiacylglycerol (E coli) ⇌ CMP + H+ + 0.02 Phosphatidylserine (Ecoli) | cytosol | - | pssA | -
Phosphatidylserine decarboxylase (Ecoli) | H+ + 0.02 Phosphatidylserine (Ecoli) → CO2 + 0.02 Phosphatidylethanolamine (ecoli) | cytosol | 4.1.1.65 | asd | -
Acetyl-CoA C-acetyltransferase | 2 Acetyl-CoA ⇌ Acetoacetyl-CoA + CoA | cytosol | 2.3.1.9 | fadA or fadI or AL542_RS06300 | -
3-hydroxyacyl-CoA dehydrogenase (acetoacetyl-CoA) | Acetoacetyl-CoA + H+ + NADH ⇌ (S)-3-Hydroxybutanoyl-CoA + NAD+ | cytosol | 1.1.1.35 | fadB or fadJ | -
3-hydroxyacyl-CoA dehydrogenase (acetoacetyl-CoA) | (S)-3-Hydroxybutanoyl-CoA + NAD+ → Acetoacetyl-CoA + H+ + NADH | cytosol | 1.1.1.35 | fadB or aer2 or fadJ | -
3-ketoacyl-CoA thiolase | Acetoacetyl-CoA + CoA → 2 Acetyl-CoA | cytosol | 2.3.1.9 | fadA or fadI | -
Acetyl-CoA C-acyltransferase (butanoyl-CoA) (r) | Acetyl-CoA + Butanoyl-CoA ⇌ 3-Oxohexanoyl-CoA + CoA | cytosol | 2.3.1.9 | fadA or fadI or AL542_RS06300 | -
3-hydroxyacyl-CoA dehydrogenase (3-oxohexanoyl-CoA) | 3-Oxohexanoyl-CoA + H+ + NADH ⇌ (S)-3-Hydroxyhexanoyl-CoA + NAD+ | cytosol | 1.1.1.35 | fadB or fadJ | -
3-hydroxyacyl-CoA dehydrogenase (3-oxohexanoyl-CoA) | (S)-3-Hydroxyhexanoyl-CoA + NAD+ → 3-Oxohexanoyl-CoA + H+ + NADH | cytosol | 1.1.1.35 | fadB or aer2 or fadJ | -
Acetyl-CoA C-acyltransferase (hexanoyl-CoA) (r) | Acetyl-CoA + Hexanoyl-CoA (n-C6:0CoA) ⇌ 3-Oxooctanoyl-CoA + CoA | cytosol | 2.3.1.9 | fadA or fadI or AL542_RS06300 | -
3-hydroxyacyl-CoA dehydrogenase (3-oxooctanoyl-CoA) | 3-Oxooctanoyl-CoA + H+ + NADH ⇌ (S)-3-Hydroxyoctanoyl-CoA + NAD+ | cytosol | 1.1.1.35 | fadB or fadJ | -
3-hydroxyacyl-CoA dehydrogenase (3-oxooctanoyl-CoA) | (S)-3-Hydroxyoctanoyl-CoA + NAD+ → 3-Oxooctanoyl-CoA + H+ + NADH | cytosol | 1.1.1.35 | fadB or aer2 or fadJ | -
Acetyl-CoA C-acyltransferase (octanoyl-CoA) (r) | Acetyl-CoA + Octanoyl-CoA (n-C8:0CoA) ⇌ 3-Oxodecanoyl-CoA + CoA | cytosol | 2.3.1.9 | fadA or fadI or AL542_RS06300 | -
3-hydroxyacyl-CoA dehydrogenase (3-oxodecanoyl-CoA) | 3-Oxodecanoyl-CoA + H+ + NADH ⇌ (S)-3-Hydroxydecanoyl-CoA + NAD+ | cytosol | 1.1.1.35 | fadB or fadJ | -
3-hydroxyacyl-CoA dehydratase (3-hydroxydecanoyl-CoA) | (S)-3-Hydroxydecanoyl-CoA ⇌ Trans-Dec-2-enoyl-CoA + H2O | cytosol | 4.2.1.74 | fadB or fadJ | -
Acyl-CoA dehydrogenase (decanoyl-CoA) | Decanoyl-CoA (n-C10:0CoA) + FAD ⇌ Trans-Dec-2-enoyl-CoA + FADH2 | cytosol | 1.3.99.3 | AL542_RS15020 or fadE | -
3-hydroxyacyl-CoA dehydrogenase (3-oxodecanoyl-CoA) | (S)-3-Hydroxydecanoyl-CoA + NAD+ → 3-Oxodecanoyl-CoA + H+ + NADH | cytosol | 1.1.1.35 | fadB or aer2 or fadJ | -
Acetyl-CoA C-acyltransferase (dodecanoyl-CoA) (r) | Acetyl-CoA + Dodecanoyl-CoA (n-C12:0CoA) ⇌ 3-Oxotetradecanoyl-CoA + CoA | cytosol | 2.3.1.9 | fadA or fadI or AL542_RS06300 | -
3-hydroxyacyl-CoA dehydrogenase (3-oxotetradecanoyl-CoA) | 3-Oxotetradecanoyl-CoA + H+ + NADH ⇌ (S)-3-Hydroxytetradecanoyl-CoA + NAD+ | cytosol | 1.1.1.35 | fadB or fadJ | -
3-hydroxyacyl-CoA dehydrogenase (3-oxotetradecanoyl-CoA) | (S)-3-Hydroxytetradecanoyl-CoA + NAD+ → 3-Oxotetradecanoyl-CoA + H+ + NADH | cytosol | 1.1.1.35 | fadB or aer2 or fadJ | -
Acetyl-CoA C-acyltransferase (tetradecanoyl-CoA) (r) | Acetyl-CoA + Tetradecanoyl-CoA (n-C14:0CoA) ⇌ 3-Oxohexadecanoyl-CoA + CoA | cytosol | 2.3.1.9 | fadA or fadI or AL542_RS06300 | -
3-hydroxyacyl-CoA dehydrogenase (3-oxohexadecanoyl-CoA) | 3-Oxohexadecanoyl-CoA + H+ + NADH ⇌ (S)-3-Hydroxyhexadecanoyl-CoA + NAD+ | cytosol | 1.1.1.35 | fadB or fadJ | -
3-hydroxyacyl-CoA dehydrogenase (3-oxohexadecanoyl-CoA) | (S)-3-Hydroxyhexadecanoyl-CoA + NAD+ → 3-Oxohexadecanoyl-CoA + H+ + NADH | cytosol | 1.1.1.35 | fadB or aer2 or fadJ | -
Acetyl-CoA acyltransferase (hexadecanoyl-CoA), (r) | 3-Oxooctadecanoyl-CoA + CoA ⇌ Acetyl-CoA + Palmitoyl-CoA (n-C16:0CoA) | cytosol | - | fadA or fadI or AL542_RS06300 | -
Acetyl-CoA carboxylase | Acetyl-CoA + ATP + Bicarbonate → ADP + H+ + Malonyl-CoA + Phosphate | cytosol | 6.4.1.2 | accB and accC and accD and accA | -
Acetyl-CoA C-acyltransferase (decanoyl-CoA) (r) | 3-Oxododecanoyl-CoA + CoA → Acetyl-CoA + Decanoyl-CoA (n-C10:0CoA) | cytosol | 2.3.1.9 | fadA or fadI or AL542_RS06300 | -
3-hydroxyacyl-CoA dehydrogenase (3-oxododecanoyl-CoA) | 3-Oxododecanoyl-CoA + H+ + NADH ⇌ (S)-3-Hydroxydodecanoyl-CoA + NAD+ | cytosol | 1.1.1.35 | fadB or fadJ | -
3-hydroxyacyl-CoA dehydrogenase (3-oxododecanoyl-CoA) | (S)-3-Hydroxydodecanoyl-CoA + NAD+ → 3-Oxododecanoyl-CoA + H+ + NADH | cytosol | 1.1.1.35 | fadB or aer2 or fadJ | -
3-hydroxyacyl-CoA dehydrogenase (3-oxooctadecanoyl-CoA), peroxisomal | 3-Oxooctadecanoyl-CoA + H+ + NADH ⇌ (S)-3-Hydroxyoctadecanoyl-CoA + NAD+ | cytosol | 1.1.1.35 | fadB or fadJ | -
3-hydroxyacyl-CoA dehydrogenase (3-oxooctadecanoyl-CoA) | (S)-3-Hydroxyoctadecanoyl-CoA + NAD+ → 3-Oxooctadecanoyl-CoA + H+ + NADH | cytosol | 1.1.1.35 | fadB or aer2 or fadJ | -

Genes: fadA, fadI, AL542_RS06300, accB, accC, accD, accA, AL542_RS15020, fadE, AL542_RS17305, AL542_RS03660, fabB, acpP, fadB, aer2, AL542_RS06160, fadJ, fabF, fabG, fabD, plsB, AL542_RS12135, pgpA, pgsA, asd, pssA

Subsystem: Membrane Lipid Metabolism